A KEGG organism pathway
Organism: Mycobacterium xenopi (Prokaryotes > Bacteria > Actinomycetota > Mycobacterium) (part 8 of 9)
Projected from a reference pathway through KEGG orthologs, so not all of it need apply to this organism.

Further reactions
- UDP-N-acetylmuramoyl-L-alanyl-gamma-D-glutamyl-meso-2,6-diaminopimelate <=> UDP-N-acetylmuramoyl-L-alanyl-D-glutamyl-6-carboxy-L-lysyl-D-alanyl-D-alanine. ATP + UDP-N-acetylmuramoyl-L-alanyl-gamma-D-glutamyl-meso-2,6-diaminopimelate + D-Alanyl-D-alanine <=> ADP + Orthophosphate + UDP-N-acetylmuramoyl-L-alanyl-D-glutamyl-6-carboxy-L-lysyl-D-alanyl-D-alanine (R04617, EC 6.3.2.10). Catalysed by UDP-N-acetylmuramoyl-tripeptide--D-alanyl-D-alanine ligase: murF (MYXE_21970).
- UDP-N-acetylmuramoyl-L-alanyl-D-glutamyl-6-carboxy-L-lysyl-D-alanyl-D-alanine <=> Undecaprenyl-diphospho-N-acetylmuramoyl-L-alanyl-D-glutamyl-meso-2,6-diaminopimeloyl-D-alanyl-D-alanine. UDP-N-acetylmuramoyl-L-alanyl-D-glutamyl-6-carboxy-L-lysyl-D-alanyl-D-alanine + di-trans,poly-cis-Undecaprenyl phosphate <=> UMP + Undecaprenyl-diphospho-N-acetylmuramoyl-L-alanyl-D-glutamyl-meso-2,6-diaminopimeloyl-D-alanyl-D-alanine (R05630, EC 2.7.8.13). Catalysed by phospho-N-acetylmuramoyl-pentapeptide-transferase: mraY (MYXE_21980).
- Undecaprenyl-diphospho-N-acetylmuramoyl-L-alanyl-D-glutamyl-meso-2,6-diaminopimeloyl-D-alanyl-D-alanine <=> Undecaprenyl-diphospho-N-acetylmuramoyl-(N-acetylglucosamine)-L-alanyl-D-glutamyl-meso-2,6-diaminopimeloyl-D-alanyl-D-alanine. Undecaprenyl-diphospho-N-acetylmuramoyl-L-alanyl-D-glutamyl-meso-2,6-diaminopimeloyl-D-alanyl-D-alanine + UDP-N-acetyl-alpha-D-glucosamine <=> Undecaprenyl-diphospho-N-acetylmuramoyl-(N-acetylglucosamine)-L-alanyl-D-glutamyl-meso-2,6-diaminopimeloyl-D-alanyl-D-alanine + UDP (R05032, EC 2.4.1.227). Catalysed by UDP-N-acetylglucosamine--N-acetylmuramyl-(pentapeptide) pyrophosphoryl-undecaprenol N-acetylglucosamine transferase: murG (MYXE_22010).
- UDP-glucose <=> D-Glucose 1-phosphate. UDP-glucose + H2O <=> UMP + D-Glucose 1-phosphate (R00287, EC 3.6.1.9). Catalysed by nucleoside triphosphate diphosphatase: mazG.
- Sucrose <=> D-Glucose + D-Fructose. Sucrose + H2O <=> D-Fructose + D-Glucose (R00801, EC 3.2.1.20). Catalysed by alpha-glucosidase: aglA (MYXE_17940).
- alpha,alpha-Trehalose <=> D-Glucose. alpha,alpha-Trehalose + H2O <=> 2 D-Glucose (R00010, EC 3.2.1.28). Catalysed by alpha,alpha-trehalase: MYXE_18580.
- UDP-glucose <=> alpha,alpha'-Trehalose 6-phosphate. UDP-glucose + alpha-D-Glucose 6-phosphate <=> UDP + alpha,alpha'-Trehalose 6-phosphate (R02737, EC 2.4.1.15). Catalysed by trehalose 6-phosphate synthase: otsA (MYXE_06530).
- alpha,alpha'-Trehalose 6-phosphate <=> alpha,alpha-Trehalose. alpha,alpha'-Trehalose 6-phosphate + H2O <=> alpha,alpha-Trehalose + Orthophosphate (R02778, EC 3.1.3.12). Catalysed by trehalose 6-phosphate phosphatase: MYXE_15240, MYXE_38320.
- Cellobiose <=> D-Glucose. Cellobiose + H2O <=> 2 D-Glucose (R00306, EC 3.2.1.21). Catalysed by beta-glucosidase: bglS.
- Cellodextrin <=> Cellobiose. Cellodextrin + (n-2) H2O <=> (n-2) D-Glucose + Cellobiose (R02887, EC 3.2.1.21). Catalysed by beta-glucosidase: bglS.
- beta-D-Glucoside <=> D-Glucose. beta-D-Glucoside + H2O <=> D-Glucose + ROH (R03527, EC 3.2.1.21). Catalysed by beta-glucosidase: bglS.
- D-Glucuronolactone <=> D-Glucarate. D-Glucuronolactone + NAD+ + 2 H2O <=> D-Glucarate + NADH + H+ (R02957, EC 1.2.1.3). Catalysed by aldehyde dehydrogenase (NAD+): MYXE_01740, aldA, MYXE_08380, MYXE_09000, MYXE_11100, MYXE_17470, MYXE_35880, MYXE_42410, MYXE_46410, MYXE_47590, MYXE_48100.
- O-Succinyl-L-homoserine <=> 2-Oxobutanoate. O-Succinyl-L-homoserine + H2O <=> 2-Oxobutanoate + Succinate + Ammonia (R00999, EC 2.5.1.48). Catalysed by cystathionine gamma-synthase: metB.
- O-Succinyl-L-homoserine <=> L-Homocysteine. O-Succinyl-L-homoserine + Hydrogen sulfide <=> L-Homocysteine + Succinate (R01288, EC 2.5.1.48, 2.5.1.-). Catalysed by cystathionine gamma-synthase: metB; O-succinylhomoserine sulfhydrylase: metZ (MYXE_44330).
- Indole-3-acetaldehyde <=> Indole-3-acetate. Indole-3-acetaldehyde + NAD+ + H2O <=> Indole-3-acetate + NADH + H+ (R02678, EC 1.2.1.3). Catalysed by aldehyde dehydrogenase (NAD+): MYXE_01740, aldA, MYXE_08380, MYXE_09000, MYXE_11100, MYXE_17470, MYXE_35880, MYXE_42410, MYXE_46410, MYXE_47590, MYXE_48100.
- (Indol-3-yl)acetamide <=> Indole-3-acetate. (Indol-3-yl)acetamide + H2O <=> Indole-3-acetate + Ammonia (R03096, EC 3.5.1.4). Catalysed by amidase: MYXE_09750, amiB2, amiA2, amiC, MYXE_46020.
- 3-Hydroxyanthranilate <=> Cinnavalininate. 2 3-Hydroxyanthranilate + 4 Oxygen <=> Cinnavalininate + 2 Superoxide + 2 Hydrogen peroxide + 2 H+ (R02670, EC 1.11.1.21, 1.11.1.6). Catalysed by catalase: srpA (MYXE_07270), MYXE_20520, MYXE_37570; catalase-peroxidase: katG2.
- Nicotinate D-ribonucleotide <=> Nicotinate. Nicotinate D-ribonucleotide + Diphosphate + ADP + Orthophosphate <=> Nicotinate + 5-Phospho-alpha-D-ribose 1-diphosphate + ATP + H2O + H+ (R01724, EC 6.3.4.21). Catalysed by nicotinate phosphoribosyltransferase: pncB1 (MYXE_16580).
- Nicotinate <=> Nicotinamide. Nicotinamide + H2O <=> Nicotinate + Ammonia (R01268, EC 3.5.1.19). Catalysed by nicotinamidase/pyrazinamidase: pncA (MYXE_23830).
- Nicotinate D-ribonucleotide <=> Deamino-NAD+. Deamino-NAD+ + H2O <=> AMP + Nicotinate D-ribonucleotide (R03004, EC 3.6.1.22, 3.6.1.9). Catalysed by NAD+ diphosphatase: nudC (MYXE_36320); nucleoside triphosphate diphosphatase: mazG.
- Nicotinate D-ribonucleoside <=> Nicotinate. Nicotinate D-ribonucleoside + Orthophosphate <=> Nicotinate + alpha-D-Ribose 1-phosphate + H+ (R02295, EC 2.4.2.1). Catalysed by purine-nucleoside phosphorylase: punA.
- NAD+ <=> NADP+. ATP + NAD+ <=> ADP + NADP+ (R00104, EC 2.7.1.23). Catalysed by NAD+ kinase: ppnK (MYXE_26710).
- NAD+ <=> Nicotinamide. NAD+ + Histone N6-acetyl-L-lysine + H2O <=> Nicotinamide + Histone-L-lysine + O-Acetyl-ADP-ribose + H+ (R10633, EC 2.3.1.286). Catalysed by NAD-dependent protein deacetylase/lipoamidase: cobB_1 (MYXE_14640).
- NAD+ <=> Nicotinamide. NAD+ + Protein N6-acetyl-L-lysine + H2O <=> Nicotinamide + Protein lysine + O-Acetyl-ADP-ribose + H+ (R10634, EC 2.3.1.286). Catalysed by NAD-dependent protein deacetylase/lipoamidase: cobB_1.
- NAD+ <=> NADP+. NADPH + NAD+ + H+ <=> NADP+ + NADH + H+ (R13176, EC 7.1.1.1). Catalysed by proton-translocating NAD(P)+ transhydrogenase subunit alpha: pntAb (MYXE_47460), pntAa (MYXE_47470); proton-translocating NAD(P)+ transhydrogenase subunit beta: pntB (MYXE_47450).
- dGDP <=> dGTP. dGTP + Pyruvate <=> dGDP + Phosphoenolpyruvate (R01858, EC 2.7.1.40). Catalysed by pyruvate kinase: pyk.
- dGDP <=> dGMP. ATP + dGMP <=> ADP + dGDP (R02090, EC 2.7.4.8). Catalysed by guanylate kinase: gmk.
- dCDP <=> dCMP. ATP + dCMP <=> ADP + dCDP (R01665, EC 2.7.4.25). Catalysed by CMP/dCMP kinase: cmk.
- Links Enzyme N6-(lipoyl)lysine + 4-Methyl-2-oxopentanoate and [Dihydrolipoyllysine-residue (2-methylpropanoyl)transferase] S-(3-methylbutanoyl)dihydrolipoyllysine. 4-Methyl-2-oxopentanoate + Enzyme N6-(lipoyl)lysine <=> [Dihydrolipoyllysine-residue (2-methylpropanoyl)transferase] S-(3-methylbutanoyl)dihydrolipoyllysine + CO2 (R01702, EC 1.2.4.4). Catalysed by 2-oxoisovalerate dehydrogenase E1 component subunit alpha: pdhA; 2-oxoisovalerate dehydrogenase E1 component subunit beta: bkdB.
- L-Alanine <=> Pyruvate. L-Alanine + NAD+ + H2O <=> Pyruvate + Ammonia + NADH + H+ (R00396, EC 1.4.1.1). Catalysed by alanine dehydrogenase: ald (MYXE_32040).
- L-Alanine <=> D-Alanine (R00401, EC 5.1.1.1). Catalysed by alanine racemase: alr (MYXE_38700).
- Formyl-CoA <=> Oxalyl-CoA. Oxalyl-CoA <=> Formyl-CoA + CO2 (R01908, EC 4.1.1.8). Catalysed by oxalyl-CoA decarboxylase: MYXE_07000.
- L-Citrulline <=> L-Arginine. L-Arginine + H2O <=> L-Citrulline + Ammonia (R00552, EC 3.5.3.6). Catalysed by arginine deiminase: arcA (MYXE_12910).
- 4-Guanidinobutanamide <=> 4-Guanidinobutanoate. 4-Guanidinobutanamide + H2O <=> 4-Guanidinobutanoate + Ammonia (R03180, EC 3.5.1.4). Catalysed by amidase: MYXE_09750, amiB2, amiA2, amiC, MYXE_46020.
- D-Arginine <=> 5-Guanidino-2-oxopentanoate. D-Arginine + H2O + Oxygen <=> 5-Guanidino-2-oxopentanoate + Ammonia + Hydrogen peroxide (R02923, EC 1.4.3.3). Catalysed by D-amino-acid oxidase: aao.
- Indole <=> L-Tryptophan. L-Serine + Indole <=> L-Tryptophan + H2O (R00674, EC 4.2.1.20). Catalysed by tryptophan synthase alpha chain: trpA; tryptophan synthase beta chain: trpB.
- Pyridoxal phosphate <=> Pyridoxamine phosphate. Pyridoxamine phosphate + H2O + Oxygen <=> Pyridoxal phosphate + Ammonia + Hydrogen peroxide (R00277, EC 1.4.3.5). Catalysed by pyridoxamine 5'-phosphate oxidase: pdxH.
- D-Gluconic acid <=> 6-Phospho-D-gluconate. ATP + D-Gluconic acid <=> ADP + 6-Phospho-D-gluconate (R01737, EC 2.7.1.12). Catalysed by gluconokinase: aroK_1 (MYXE_23700).
- O-Phospho-L-serine <=> L-Cysteine. O-Phospho-L-serine + Hydrogen sulfide <=> L-Cysteine + Orthophosphate (R07274, EC 2.5.1.47). Catalysed by cysteine synthase: MYXE_03940.
- O-Phospho-L-serine <=> S-Sulfo-L-cysteine. O-Phospho-L-serine + Thiosulfate <=> S-Sulfo-L-cysteine + Orthophosphate (R12092, EC 2.8.5.1). Catalysed by S-sulfo-L-cysteine synthase (3-phospho-L-serine-dependent): MYXE_22280.
- Thiamine <=> 5-(2-Hydroxyethyl)-4-methylthiazole + 4-Amino-5-hydroxymethyl-2-methylpyrimidine. Thiamine + H2O <=> 4-Amino-5-hydroxymethyl-2-methylpyrimidine + 5-(2-Hydroxyethyl)-4-methylthiazole + H+ (R02133, EC 3.5.99.2). Catalysed by thiaminase (transcriptional activator TenA): MYXE_24320.
- 4-Amino-5-aminomethyl-2-methylpyrimidine <=> 4-Amino-5-hydroxymethyl-2-methylpyrimidine. 4-Amino-5-aminomethyl-2-methylpyrimidine + H2O <=> 4-Amino-5-hydroxymethyl-2-methylpyrimidine + Ammonia (R09993, EC 3.5.99.2). Catalysed by thiaminase (transcriptional activator TenA): MYXE_24320.
- Tryptamine <=> Indole-3-acetaldehyde. Tryptamine + H2O + Oxygen <=> Indole-3-acetaldehyde + Ammonia + Hydrogen peroxide (R02173, EC 1.4.3.4). Catalysed by monoamine oxidase: MYXE_36190, MYXE_36200.
- Androstenedione <=> Androsta-1,4-diene-3,17-dione. Androstenedione + Acceptor <=> Androsta-1,4-diene-3,17-dione + Reduced acceptor (R09884, EC 1.3.99.4). Catalysed by 3-oxosteroid 1-dehydrogenase: kstD (MYXE_06120), MYXE_10050, MYXE_17280.
- Androsta-1,4-diene-3,17-dione <=> 9alpha-Hydroxyandrosta-1,4-diene-3,17-dione. Androsta-1,4-diene-3,17-dione + 2 Reduced ferredoxin + 2 H+ + Oxygen <=> 9alpha-Hydroxyandrosta-1,4-diene-3,17-dione + 2 Oxidized ferredoxin + H2O (R09860, EC 1.14.15.30). Catalysed by 3-ketosteroid 9alpha-monooxygenase subunit A: MYXE_06210; 3-ketosteroid 9alpha-monooxygenase subunit B: hmp (MYXE_05050), MYXE_09820.
- 3-Hydroxy-9,10-secoandrosta-1,3,5(10)-triene-9,17-dione <=> 3,4-Dihydroxy-9,10-secoandrosta-1,3,5(10)-triene-9,17-dione. 3-Hydroxy-9,10-secoandrosta-1,3,5(10)-triene-9,17-dione + Reduced FMN + Oxygen <=> 3,4-Dihydroxy-9,10-secoandrosta-1,3,5(10)-triene-9,17-dione + FMN + H2O (R09819, EC 1.14.14.12). Catalysed by 3-hydroxy-9,10-secoandrosta-1,3,5(10)-triene-9,17-dione monooxygenase: MYXE_05060, MYXE_06670; 3-hydroxy-9,10-secoandrosta-1,3,5(10)-triene-9,17-dione monooxygenase reductase component: MYXE_05090.
- 3,4-Dihydroxy-9,10-secoandrosta-1,3,5(10)-triene-9,17-dione <=> 3-Hydroxy-5,9,17-trioxo-4,5:9,10-disecoandrosta-1(10),2-dien-4-oate. 3,4-Dihydroxy-9,10-secoandrosta-1,3,5(10)-triene-9,17-dione + Oxygen <=> 3-Hydroxy-5,9,17-trioxo-4,5:9,10-disecoandrosta-1(10),2-dien-4-oate (R04597, EC 1.13.11.25). Catalysed by 3,4-dihydroxy-9,10-secoandrosta-1,3,5(10)-triene-9,17-dione 4,5-dioxygenase: hsaC (MYXE_05080), MYXE_06660.
- 3-Hydroxy-5,9,17-trioxo-4,5:9,10-disecoandrosta-1(10),2-dien-4-oate <=> 3-[(3aS,4S,7aS)-7a-Methyl-1,5-dioxo-octahydro-1H-inden-4-yl]propanoate. 3-Hydroxy-5,9,17-trioxo-4,5:9,10-disecoandrosta-1(10),2-dien-4-oate + H2O <=> 3-[(3aS,4S,7aS)-7a-Methyl-1,5-dioxo-octahydro-1H-inden-4-yl]propanoate + (2Z,4Z)-2-Hydroxyhexa-2,4-dienoate (R09883, EC 3.7.1.17). Catalysed by 4,5:9,10-diseco-3-hydroxy-5,9,17-trioxoandrosta-1(10),2-diene-4-oate hydrolase: bphD (MYXE_05070).
- 3-[(3aS,4S,7aS)-7a-Methyl-1,5-dioxo-octahydro-1H-inden-4-yl]propanoate <=> 3-[(3aS,4S,7aS)-7a-Methyl-1,5-dioxo-octahydro-1H-inden-4-yl]propanoyl-CoA. ATP + 3-[(3aS,4S,7aS)-7a-Methyl-1,5-dioxo-octahydro-1H-inden-4-yl]propanoate + CoA <=> AMP + Diphosphate + 3-[(3aS,4S,7aS)-7a-Methyl-1,5-dioxo-octahydro-1H-inden-4-yl]propanoyl-CoA (R10769, EC 6.2.1.41). Catalysed by HIP---CoA ligase: fadD3 (MYXE_05150), MYXE_11440.
- Thymine <=> Thymidine. Thymidine + Orthophosphate <=> Thymine + 2-Deoxy-D-ribose 1-phosphate (R01570, EC 2.4.2.4). Catalysed by thymidine phosphorylase: deoA (MYXE_37860).
- dTTP <=> dTMP. dTTP + H2O <=> dTMP + Diphosphate (R11323, EC 3.6.1.9, 3.6.1.-). Catalysed by nucleoside triphosphate diphosphatase: mazG; nucleoside triphosphate pyrophosphatase: MYXE_37360.
- 7,8-Diaminononanoate <=> 8-Amino-7-(carboxyamino)nonanoate. 7,8-Diaminononanoate + CO2 <=> 8-Amino-7-(carboxyamino)nonanoate (R12933, EC 6.3.3.3). Catalysed by dethiobiotin synthetase: bioD.
- 3-Hydroxypimeloyl-CoA <=> 3-Oxopimeloyl-CoA. 3-Hydroxypimeloyl-CoA + NAD+ <=> 3-Oxopimeloyl-CoA + NADH + H+ (R05305, EC 1.1.1.35). Catalysed by 3-hydroxyacyl-CoA dehydrogenase / enoyl-CoA hydratase / 3-hydroxybutyryl-CoA epimerase: MYXE_11550.
- 3-Oxopimeloyl-CoA <=> Glutaryl-CoA. 3-Oxopimeloyl-CoA + CoA <=> Glutaryl-CoA + Acetyl-CoA (R05586, EC 2.3.1.16). Catalysed by acetyl-CoA acyltransferase: MYXE_07010, atoB_1, MYXE_09240, atoB_2, MYXE_10810, MYXE_14500, ltp1, MYXE_42350.
- Biotin <=> Biotinyl-5'-AMP. ATP + Biotin <=> Diphosphate + Biotinyl-5'-AMP (R01074, EC 6.3.4.15). Catalysed by BirA family transcriptional regulator, biotin operon repressor / biotin---[acetyl-CoA-carboxylase] ligase: MYXE_37330.
- Biotinyl-5'-AMP <=> Holo-[carboxylase]. Biotinyl-5'-AMP + Apo-[carboxylase] <=> AMP + Holo-[carboxylase] (R05145, EC 6.3.4.15). Catalysed by BirA family transcriptional regulator, biotin operon repressor / biotin---[acetyl-CoA-carboxylase] ligase: MYXE_37330.
- HCO3- <=> CO2. HCO3- + H+ <=> CO2 + H2O (R10092, EC 4.2.1.1). Catalysed by carbonic anhydrase: mtcA2 (MYXE_04880), MYXE_15980.
- ADP-glucose <=> alpha-Maltose 1-phosphate. ADP-glucose + D-Glucose 1-phosphate <=> ADP + alpha-Maltose 1-phosphate (R11530, EC 2.4.1.342). Catalysed by alpha-maltose-1-phosphate synthase: MYXE_15350.
- alpha-Maltose 1-phosphate <=> Amylose. alpha-Maltose 1-phosphate + Amylose(n) <=> Orthophosphate + Amylose(n+2) (R09994, EC 2.4.99.16). Catalysed by starch synthase (maltosyl-transferring): glgE (MYXE_16520).
- Starch <=> Dextrin. Starch <=> Dextrin + Maltose (R02112, EC 3.2.1.1, 3.2.1.133). Catalysed by cyclomaltodextrinase / maltogenic alpha-amylase / neopullulanase: MYXE_25340; maltose alpha-D-glucosyltransferase / alpha-amylase: treS (MYXE_47960).
- Cyclomaltodextrin <=> Maltodextrin. Cyclomaltodextrin + H2O <=> Maltodextrin (R03122, EC 3.2.1.54). Catalysed by cyclomaltodextrinase / maltogenic alpha-amylase / neopullulanase: MYXE_25340.
- Maltodextrin <=> Maltose. Maltodextrin + H2O <=> Maltose (R11262, EC 3.2.1.1, 3.2.1.133). Catalysed by cyclomaltodextrinase / maltogenic alpha-amylase / neopullulanase: MYXE_25340; maltose alpha-D-glucosyltransferase / alpha-amylase: treS.
- Maltose <=> D-Glucose. Maltose + H2O <=> 2 D-Glucose (R00028, EC 3.2.1.20). Catalysed by alpha-glucosidase: aglA.
- Maltose <=> alpha,alpha-Trehalose (R01557, EC 5.4.99.16). Catalysed by maltose alpha-D-glucosyltransferase / alpha-amylase: treS.
- Maltose <=> D-Glucose. Amylose + n D-Glucose <=> n Maltose (R05196, EC 2.4.1.25). Catalysed by 4-alpha-glucanotransferase: malQ.
- Maltose <=> alpha-Maltose 1-phosphate. ATP + Maltose <=> ADP + alpha-Maltose 1-phosphate (R09945, EC 2.7.1.175). Catalysed by maltokinase: mak (MYXE_47950).
- 4a-Hydroxytetrahydrobiopterin <=> Dihydrobiopterin. 4a-Hydroxytetrahydrobiopterin <=> Dihydrobiopterin + H2O (R04734, EC 4.2.1.96). Catalysed by 4a-hydroxytetrahydrobiopterin dehydratase: MYXE_14780.
- Tetrahydrobiopterin <=> 7,8-Dihydrobiopterin. Tetrahydrobiopterin + NADP+ <=> 7,8-Dihydrobiopterin + NADPH + H+ (R11765, EC 1.5.1.3). Catalysed by dihydrofolate reductase: folA.
- Naringenin <=> Naringenin 7-O-beta-D-glucoside. Naringenin 7-O-beta-D-glucoside + H2O <=> Naringenin + beta-D-Glucose (R13081, EC 3.2.1.21). Catalysed by beta-glucosidase: bglS.
- Tyramine <=> 4-Hydroxyphenylacetaldehyde. Tyramine + H2O + Oxygen <=> 4-Hydroxyphenylacetaldehyde + Ammonia + Hydrogen peroxide (R02382, EC 1.4.3.4). Catalysed by monoamine oxidase: MYXE_36190, MYXE_36200.
- Trehalose dimycolate <=> Mycolic acid. Trehalose dimycolate + H2O <=> Mycolic acid + Trehalose monomycolate (R13279). Catalysed by trehalose dimycolate hydrolase: MYXE_39010.
- (S)-4-Hydroxymandelonitrile <=> Dhurrin. Dhurrin + H2O <=> (S)-4-Hydroxymandelonitrile + beta-D-Glucose (R10035, EC 3.2.1.21). Catalysed by beta-glucosidase: bglS.
- Reduced FMN <=> FMN. Reduced FMN + NADP+ <=> FMN + NADPH + H+ (R05706, EC 1.5.1.38). Catalysed by FMN reductase: MYXE_10090.
- Reduced FMN <=> Dimethylbenzimidazole. Reduced FMN + Oxygen <=> Dimethylbenzimidazole + D-Erythrose 4-phosphate + H2O (R09083, EC 1.13.11.79). Catalysed by 5,6-dimethylbenzimidazole synthase: MYXE_45700.
- 2-Hydroxyhepta-2,4-dienedioate <=> 2,4-Dihydroxyhept-2-enedioate. 2-Hydroxyhepta-2,4-dienedioate + H2O <=> 2,4-Dihydroxyhept-2-enedioate (R06897, EC 4.2.1.-). Catalysed by 2-oxo-hept-3-ene-1,7-dioate hydratase: hpcG (MYXE_08850).
- 2-Oxohept-3-enedioate <=> 2,4-Dihydroxyhept-2-enedioate. 2-Oxohept-3-enedioate + H2O <=> 2,4-Dihydroxyhept-2-enedioate (R04132, EC 4.2.1.-). Catalysed by 2-oxo-hept-3-ene-1,7-dioate hydratase: hpcG.
- S-(Hydroxymethyl)glutathione <=> S-Formylglutathione. S-(Hydroxymethyl)glutathione + NAD+ <=> S-Formylglutathione + NADH + H+ (R06983, EC 1.1.1.284). Catalysed by S-(hydroxymethyl)glutathione dehydrogenase / alcohol dehydrogenase: adhB, MYXE_21000, MYXE_47060.
- Molybdoenzyme molybdenum cofactor <=> Guanylyl molybdenum cofactor. Molybdoenzyme molybdenum cofactor + GTP <=> Guanylyl molybdenum cofactor + Diphosphate (R11581, EC 2.7.7.77). Catalysed by molybdenum cofactor guanylyltransferase: mobA (MYXE_18110).
- Dopamine <=> 3,4-Dihydroxyphenylacetaldehyde. Dopamine + H2O + Oxygen <=> 3,4-Dihydroxyphenylacetaldehyde + Ammonia + Hydrogen peroxide (R04300, EC 1.4.3.4). Catalysed by monoamine oxidase: MYXE_36190, MYXE_36200.
- Dopamine <=> 3-Methoxytyramine. S-Adenosyl-L-methionine + Dopamine <=> S-Adenosyl-L-homocysteine + 3-Methoxytyramine (R04301, EC 2.1.1.6). Catalysed by catechol O-methyltransferase: MYXE_26640.
- 3-Methoxytyramine <=> 3-Methoxy-4-hydroxyphenylacetaldehyde. 3-Methoxytyramine + H2O + Oxygen <=> 3-Methoxy-4-hydroxyphenylacetaldehyde + Hydrogen peroxide + Ammonia (R04890, EC 1.4.3.4). Catalysed by monoamine oxidase: MYXE_36190, MYXE_36200.
- Homovanillate <=> 3,4-Dihydroxyphenylacetate. S-Adenosyl-L-methionine + 3,4-Dihydroxyphenylacetate <=> S-Adenosyl-L-homocysteine + Homovanillate (R03304, EC 2.1.1.6). Catalysed by catechol O-methyltransferase: MYXE_26640.
- 5-Oxoproline <=> L-Glutamate. ATP + 5-Oxoproline + 2 H2O <=> ADP + Orthophosphate + L-Glutamate (R00251, EC 3.5.2.9). Catalysed by 5-oxoprolinase (ATP-hydrolysing) subunit A: MYXE_05010.
- Propanoate <=> Propanoyl-CoA. ATP + Propanoate + CoA <=> AMP + Diphosphate + Propanoyl-CoA (R00925, EC 6.2.1.1). Catalysed by acetyl-CoA synthetase: MYXE_04120, MYXE_48250.
- Propanoate <=> Propanoyl phosphate. ATP + Propanoate <=> ADP + Propanoyl phosphate (R01353, EC 2.7.2.1). Catalysed by acetate kinase: ackA.
- D-Tagatose 6-phosphate <=> D-Tagatose 1,6-bisphosphate. D-Tagatose 6-phosphate + ATP <=> D-Tagatose 1,6-bisphosphate + ADP (R03236, EC 2.7.1.11). Catalysed by ATP-dependent phosphofructokinase / diphosphate-dependent phosphofructokinase: pfkA.
- myo-Inositol 4-phosphate <=> myo-Inositol. myo-Inositol 4-phosphate + H2O <=> myo-Inositol + Orthophosphate (R01186, EC 3.1.3.25). Catalysed by myo-inositol-1(or 4)-monophosphatase: impA, suhB.
- 4-Aminobutyraldehyde <=> 4-Aminobutanoate. 4-Aminobutyraldehyde + NADP+ + H2O <=> 4-Aminobutanoate + NADPH + H+ (R01986, EC 1.2.1.3). Catalysed by aldehyde dehydrogenase (NAD+): MYXE_01740, aldA, MYXE_08380, MYXE_09000, MYXE_11100, MYXE_17470, MYXE_35880, MYXE_42410, MYXE_46410, MYXE_47590, MYXE_48100.
- 4-Aminobutyraldehyde <=> 4-Aminobutanoate. 4-Aminobutyraldehyde + NAD+ + H2O <=> 4-Aminobutanoate + NADH + H+ (R02549, EC 1.2.1.3). Catalysed by aldehyde dehydrogenase (NAD+): MYXE_01740, aldA, MYXE_08380, MYXE_09000, MYXE_11100, MYXE_17470, MYXE_35880, MYXE_42410, MYXE_46410, MYXE_47590, MYXE_48100.
- L-Noradrenaline <=> 3,4-Dihydroxymandelaldehyde. L-Noradrenaline + H2O + Oxygen <=> 3,4-Dihydroxymandelaldehyde + Ammonia + Hydrogen peroxide (R02532, EC 1.4.3.4). Catalysed by monoamine oxidase: MYXE_36190, MYXE_36200.
- 3,4-Dihydroxymandelaldehyde <=> L-Adrenaline. L-Adrenaline + H2O + Oxygen <=> 3,4-Dihydroxymandelaldehyde + Methylamine + Hydrogen peroxide (R02919, EC 1.4.3.4). Catalysed by monoamine oxidase: MYXE_36190, MYXE_36200.
- L-Adrenaline <=> L-Metanephrine. S-Adenosyl-L-methionine + L-Adrenaline <=> S-Adenosyl-L-homocysteine + L-Metanephrine (R02920, EC 2.1.1.6). Catalysed by catechol O-methyltransferase: MYXE_26640.
- L-Metanephrine <=> 3-Methoxy-4-hydroxyphenylglycolaldehyde. L-Metanephrine + H2O + Oxygen <=> 3-Methoxy-4-hydroxyphenylglycolaldehyde + Hydrogen peroxide + Methylamine (R04894, EC 1.4.3.4). Catalysed by monoamine oxidase: MYXE_36190, MYXE_36200.
- 3,4-Dihydroxymandelaldehyde <=> 3,4-Dihydroxyphenylethyleneglycol. 3,4-Dihydroxyphenylethyleneglycol + NAD+ <=> 3,4-Dihydroxymandelaldehyde + NADH + H+ (R04880, EC 1.1.1.1). Catalysed by alcohol dehydrogenase: adh, MYXE_42680, MYXE_42700; S-(hydroxymethyl)glutathione dehydrogenase / alcohol dehydrogenase: adhB, MYXE_21000, MYXE_47060; alcohol dehydrogenase, propanol-preferring: adhA.
- 3,4-Dihydroxyphenylethyleneglycol <=> 3-Methoxy-4-hydroxyphenylethyleneglycol. S-Adenosyl-L-methionine + 3,4-Dihydroxyphenylethyleneglycol <=> S-Adenosyl-L-homocysteine + 3-Methoxy-4-hydroxyphenylethyleneglycol (R04881, EC 2.1.1.6). Catalysed by catechol O-methyltransferase: MYXE_26640.
- 3,4-Dihydroxymandelate <=> 3-Methoxy-4-hydroxymandelate. S-Adenosyl-L-methionine + 3,4-Dihydroxymandelate <=> S-Adenosyl-L-homocysteine + 3-Methoxy-4-hydroxymandelate (R04887, EC 2.1.1.6). Catalysed by catechol O-methyltransferase: MYXE_26640.
- L-Noradrenaline <=> L-Normetanephrine. S-Adenosyl-L-methionine + L-Noradrenaline <=> S-Adenosyl-L-homocysteine + L-Normetanephrine (R02534, EC 2.1.1.6). Catalysed by catechol O-methyltransferase: MYXE_26640.
- L-Normetanephrine <=> 3-Methoxy-4-hydroxyphenylglycolaldehyde. L-Normetanephrine + H2O + Oxygen <=> 3-Methoxy-4-hydroxyphenylglycolaldehyde + Ammonia + Hydrogen peroxide (R04893, EC 1.4.3.4). Catalysed by monoamine oxidase: MYXE_36190, MYXE_36200.
- L-Glutamate 5-semialdehyde <=> L-Glutamate. L-Glutamate 5-semialdehyde + NAD+ + H2O <=> L-Glutamate + NADH + H+ (R00245, EC 1.2.1.88). Catalysed by 1-pyrroline-5-carboxylate dehydrogenase: rocA.
- 3'-Phosphoadenylyl sulfate <=> Adenylyl sulfate. 3'-Phosphoadenylyl sulfate + H2O <=> Adenylyl sulfate + Orthophosphate (R00508, EC 3.1.3.7). Catalysed by 3'(2'), 5'-bisphosphate nucleotidase: MYXE_16050, MYXE_22960; bifunctional oligoribonuclease and PAP phosphatase NrnA: MYXE_32250.
- UDP-L-arabinose <=> UDP-L-arabinofuranose (R09009, EC 5.4.99.9). Catalysed by UDP-galactopyranose mutase: glf.
- sn-Glycerol 3-phosphate <=> Glycerol. sn-Glycerol 3-phosphate + H2O <=> Glycerol + Orthophosphate (R00841, EC 3.1.3.21). Catalysed by glycerol-1-phosphatase: MYXE_05520, MYXE_26740.
- sn-Glycerol 3-phosphate <=> Glycerone phosphate. sn-Glycerol 3-phosphate + NAD+ <=> Glycerone phosphate + NADH + H+ (R00842, EC 1.1.1.94). Catalysed by glycerol-3-phosphate dehydrogenase (NAD(P)+): gpsA (MYXE_33780), MYXE_41380, MYXE_41390.
- sn-Glycerol 3-phosphate <=> Glycerone phosphate. sn-Glycerol 3-phosphate + NADP+ <=> Glycerone phosphate + NADPH + H+ (R00844, EC 1.1.1.94). Catalysed by glycerol-3-phosphate dehydrogenase (NAD(P)+): gpsA, MYXE_41380, MYXE_41390.
- sn-Glycerol 3-phosphate <=> Glycerol. ATP + Glycerol <=> ADP + sn-Glycerol 3-phosphate (R00847, EC 2.7.1.30). Catalysed by glycerol kinase: glpK (MYXE_03690).
- sn-Glycerol 3-phosphate <=> Glycerone phosphate. sn-Glycerol 3-phosphate + FAD <=> Glycerone phosphate + FADH2 (R00848, EC 1.1.5.3). Catalysed by glycerol-3-phosphate dehydrogenase: glpD1 (MYXE_20660), glpD2 (MYXE_37730).
- Acylglycerone phosphate <=> O-Alkylglycerone phosphate. Acylglycerone phosphate + Long-chain alcohol <=> O-Alkylglycerone phosphate + Long-chain acid anion (R04311, EC 2.5.1.26). Catalysed by alkyldihydroxyacetonephosphate synthase: MYXE_20640.
- 1,2-Diacyl-sn-glycerol <=> Phosphatidate. ATP + 1,2-Diacyl-sn-glycerol <=> ADP + Phosphatidate (R02240, EC 2.7.1.107). Catalysed by diacylglycerol kinase (ATP): dagK (MYXE_20630).
- N-Acetyl-D-glucosamine 6-phosphate <=> D-Glucosamine 6-phosphate. N-Acetyl-D-glucosamine 6-phosphate + H2O <=> D-Glucosamine 6-phosphate + Acetate (R02059, EC 3.5.1.25). Catalysed by N-acetylglucosamine-6-phosphate deacetylase: MYXE_38010.
- cis-4-Hydroxy-D-proline <=> 1-Pyrroline-4-hydroxy-2-carboxylate. cis-4-Hydroxy-D-proline + Oxygen <=> 1-Pyrroline-4-hydroxy-2-carboxylate + Hydrogen peroxide (R04221, EC 1.4.3.3). Catalysed by D-amino-acid oxidase: aao.
- 3-(Methylthio)propanoate <=> 1,2-Dihydroxy-5-(methylthio)pent-1-en-3-one. 1,2-Dihydroxy-5-(methylthio)pent-1-en-3-one + Oxygen <=> 3-(Methylthio)propanoate + Formate + CO (R07363, EC 1.13.11.53). Catalysed by 1,2-dihydroxy-3-keto-5-methylthiopentene dioxygenase: mtnD.
- CDP-diacylglycerol <=> Phosphatidylglycerophosphate. CDP-diacylglycerol + sn-Glycerol 3-phosphate <=> CMP + Phosphatidylglycerophosphate (R01801, EC 2.7.8.5). Catalysed by CDP-diacylglycerol---glycerol-3-phosphate 3-phosphatidyltransferase: pgsA2 (MYXE_31650).
- CDP-diacylglycerol + Phosphatidylglycerol <=> Cardiolipin. Phosphatidylglycerol + CDP-diacylglycerol <=> Cardiolipin + CMP (R02030, EC 2.7.8.41). Catalysed by cardiolipin synthase (CMP-forming): MYXE_25850.
- D-Glucose 6-phosphate <=> D-Glucose. ATP + D-Glucose <=> ADP + D-Glucose 6-phosphate (R00299, EC 2.7.1.2). Catalysed by glucokinase: MYXE_40280.
- D-Glucose 6-phosphate <=> D-Fructose 6-phosphate (R00771, EC 5.3.1.9). Catalysed by glucose-6-phosphate isomerase: pgi.
- D-Glucose 6-phosphate <=> 1D-myo-Inositol 3-phosphate (R07324, EC 5.5.1.4). Catalysed by myo-inositol-1-phosphate synthase: MYXE_48670.
- D-Ornithine <=> 5-Amino-2-oxopentanoic acid. D-Ornithine + H2O + Oxygen <=> 5-Amino-2-oxopentanoic acid + Ammonia + Hydrogen peroxide (R02457, EC 1.4.3.3). Catalysed by D-amino-acid oxidase: aao.
- Glutathione <=> Cys-Gly. Glutathione + H2O <=> Cys-Gly + L-Glutamate (R00494, EC 3.4.19.13). Catalysed by gamma-glutamyltranspeptidase / glutathione hydrolase: ggtA (MYXE_06970).
- Cys-Gly <=> Glycine + L-Cysteine. Cys-Gly + H2O <=> L-Cysteine + Glycine (R00899, EC 3.4.11.1, 3.4.11.2). Catalysed by leucyl aminopeptidase: pepA_1 (MYXE_21350); aminopeptidase N: pepN (MYXE_17990).
- Glutathione <=> (5-L-Glutamyl)-L-amino acid. Glutathione + L-Amino acid <=> Cys-Gly + (5-L-Glutamyl)-L-amino acid (R01262, EC 2.3.2.2). Catalysed by gamma-glutamyltranspeptidase / glutathione hydrolase: ggtA.

Name of this pathway: Metabolic pathways - Mycobacterium xenopi
KEGG pathway mxe01100
